# Cardiolipin Biosynthesis CL(18:4(6Z,9Z,12Z,15Z)/16:1(9Z)/20:2(11Z,14Z)/20:3(11Z,14Z,17Z)) (SMP0297438)

Organism: Mus musculus
Category: Metabolite Pathway / Metabolic

## Summary
Cardiolipin (CL) is an important component of the inner mitochondrial membrane where it constitutes about 20% of the total lipid composition. It is essential for the optimal function of numerous enzymes that are involved in mitochondrial energy metabolism (Wikipedia). Cardiolipin biosynthesis occurs mainly in the mitochondria, but there also exists an alternative synthesis route for CDP-diacylglycerol that takes place in the endoplasmic reticulum. This second route may supplement this pathway. All membrane-localized enzymes are coloured dark green in the image. First, dihydroxyacetone phosphate (or glycerone phosphate) from glycolysis is used by the cytosolic enzyme glycerol-3-phosphate dehydrogenase [NAD(+)] to synthesize sn-glycerol 3-phosphate. Second, the mitochondrial outer membrane enzyme glycerol-3-phosphate acyltransferase esterifies an acyl-group to the sn-1 position of sn-glycerol 3-phosphate to form 1-acyl-sn-glycerol 3-phosphate (lysophosphatidic acid or LPA). Third, the enzyme 1-acyl-sn-glycerol-3-phosphate acyltransferase converts LPA into phosphatidic acid (PA or 1,2-diacyl-sn-glycerol 3-phosphate) by esterifying an acyl-group to the sn-2 position of the glycerol backbone. PA is then transferred to the inner mitochondrial membrane to continue cardiolipin synthesis. Fourth, magnesium-dependent phosphatidate cytidylyltransferase catalyzes the conversion of PA into CDP-diacylglycerol. Fifth, CDP-diacylglycerol--glycerol-3-phosphate 3-phosphatidyltransferase synthesizes phosphatidylglycerophosphate (PGP). Sixth, phosphatidylglycerophosphatase and protein-tyrosine phosphatase dephosphorylates PGP to form phosphatidylglycerol (PG). Last, cardiolipin synthase catalyzes the synthesis of cardiolipin by transferring a phosphatidyl group from a second CDP-diacylglycerol to PG. It requires a divalent metal cation cofactor.

## Proteins
Glycerol-3-phosphate dehydrogenase [NAD(+)], cytoplasmic (Gpd1, P13707); Glycerol-3-phosphate dehydrogenase [NAD(+)], cytoplasmic (Gpd1, Q5DTS5); 1-Acyl-sn-glycerol-3-phosphate acyltransferase epsilon (Agpat5, Q9D1E8); 1-acyl-sn-glycerol-3-phosphate acyltransferase epsilon (Agpat5, Q8CGN6); Phosphatidate cytidylyltransferase 2 (Cds2, Q99L43); Phosphatidate cytidylyltransferase 2 (Cds2, Q6NSU1); CDP-diacylglycerol--glycerol-3-phosphate 3-phosphatidyltransferase, mitochondrial (Pgs1, Q8BHF7); CDP-diacylglycerol--glycerol-3-phosphate 3-phosphatidyltransferase, mitochondrial (Pgs1, Q8R4R7); Phosphatidylglycerophosphatase and protein-tyrosine phosphatase 1 (Ptpmt1, Q66GT5); Phosphatidylglycerophosphatase and protein-tyrosine phosphatase 1 (Ptpmt1, Q9D622); Glycerol-3-phosphate acyltransferase; Cardiolipin synthase

## Genes in the diagram
Gpam, Crls1

## Metabolites
Coenzyme A; Cytidine monophosphate; Cytidine triphosphate; Dihydroxyacetone phosphate; Glycerol 3-phosphate; Hydrogen Ion; LysoPA(18:4(6Z,9Z,12Z,15Z)/0:0); NAD; NADH; PA(18:4(6Z,9Z,12Z,15Z)/16:1(9Z)); Palmitoleyl-CoA; PG(16:0/16:0); Phosphate; Pyrophosphate; Stearidonoyl-CoA; Water

## Reactions among these elements
1. Dihydroxyacetone phosphate + NADH => Glycerol 3-phosphate + NAD; enzyme: Glycerol-3-phosphate dehydrogenase [NAD(+)], cytoplasmic (Gpd1)
2. Stearidonoyl-CoA + Glycerol 3-phosphate => Coenzyme A + LysoPA(18:4(6Z,9Z,12Z,15Z)/0:0); enzyme: Glycerol-3-phosphate acyltransferase (Gpam)

## References
PMID 3027100, PMID 3755721, PMID 3015943, PMID 1721057, PMID 16682971, PMID 16141072